One subsystem of AGORA 1.03 Clostridium acetobutylicum ATCC 824, a genome-scale metabolic model of Clostridium acetobutylicum ATCC 824: 16 reactions and 15 genes.

1. Alpha-Amylase, Extracellular (Strch1 -> Strch2)
   8 H2O + starch, structure 1 (1,6-{7[1,4-Glc], 4[1,4-Glc]}) → 8 D-glucose + starch, structure 2 (1,6-{2[1,4-Glc], [1,4-Glc]})  (extracellular space)

2. Oligo-1, 6-Glucosidase (Strch2 ->Strch3), Extracellular
   H2O + starch, structure 2 (1,6-{2[1,4-Glc], [1,4-Glc]}) → D-glucose + Maltose  (extracellular space)

3. 1,4-beta-D-Glucan glucohydrolase, EC 3.2.1.21, 3.2.1.74
   cellobiose + H2O → 2 D-glucose  (cytosol)
   Genes: g.602.peg.3893 or g.602.peg.3580

4. D Glucose 1 phosphate D glucose 1 phosphate 6 phosphotransferase
   2 D-Glucose 1-phosphate + H+ ⇌ Alpha-D-Glucose 1,6-bisphosphate + D-glucose  (cytosol)
   Genes: g.602.peg.3230 or g.602.peg.2135

5. beta-glucosidase (methyl-alpha-D-glucoside)
   H2O + alpha-Methyl-D-glucoside ⇌ D-glucose + methanol  (cytosol)
   Genes: g.602.peg.3893 or g.602.peg.3580

6. beta-glucosidase
   H2O + beta-Methylglucoside ⇌ D-glucose + methanol  (cytosol)
   Genes: g.602.peg.3580 or g.602.peg.3893

7. Maltose phosphorylase
   Maltose + phosphate ⇌ beta D-Glucose 1-phosphate + D-glucose  (cytosol)
   Genes: unknown gene and g.602.peg.2844

8. alpha,alpha-Trehalose:orthophosphate beta-D-glucosyltransferase
   phosphate + Trehalose ⇌ beta D-Glucose 1-phosphate + D-glucose  (cytosol)
   Genes: g.602.peg.2844 and unknown gene

9. 1,4-beta-D-Glucan glucohydrolase, reversible
   cellobiose + H2O ⇌ 2 beta D-glucose  (cytosol)
   Genes: g.602.peg.3580 or g.602.peg.3893

10. beta-fructofuranosidase, EC 3.2.1.26
   H2O + Sucrose 6-phosphate → D-Fructose + D-Glucose 6-phosphate  (cytosol)
   Genes: g.602.peg.3485 or g.602.peg.429

11. glycogen synthase (ADPGlc), EC 2.4.1.21
   ADP alpha-D-glucoside(2-) → ADP + Glycogen + H+  (cytosol)
   Genes: g.602.peg.1439

12. glycogen phosphorylase
   Glycogen + phosphate → D-Glucose 1-phosphate  (cytosol)
   Genes: g.602.peg.360 or g.602.peg.519

13. 3 phospho D glyceroyl phosphate alpha D glucose 1 phosphate 6 phosphotransferase
   3-Phospho-D-glyceroyl phosphate + D-Glucose 1-phosphate → 3-Phospho-D-glycerate + Alpha-D-Glucose 1,6-bisphosphate  (cytosol)
   Genes: g.602.peg.3113

14. Alpha-Glucosidase, EC 3.2.1.20
   H2O + Maltose → 2 D-glucose  (cytosol)
   Genes: g.602.peg.1705

15. maltose-6-phosphate hydrolase
   H2O + Maltose 6-phosphate → D-Glucose 6-phosphate + D-glucose  (cytosol)
   Genes: g.602.peg.3842 or g.602.peg.2121

16. maltose O-acetyltransferase, EC 2.3.1.79
   Acetyl-CoA + Maltose ⇌ Acetyl-maltose + CoA  (cytosol)
   Genes: g.602.peg.1988

Subsystem: Starch and sucrose metabolism